Starch and sucrose metabolism - Nostoc sp. UHCC 0870
KEGG pathway nosc00500
Organism: Nostoc sp. UHCC 0870 (Prokaryotes > Bacteria > Cyanobacteriota > Nostoc)
Derived from the reference map by orthology, which does not show that the pathway is active here.
Only part of this genome's gene assignments is listed here.
Class: Metabolism > Carbohydrate metabolism

Reactions:
- ADP-glucose => Amylose. ADP-glucose + Amylose <=> ADP + Amylose (R02421, EC 2.4.1.21). Catalysed by starch synthase: glgA (L6494_06935), glgA (L6494_06970).
- Starch => D-Glucose 1-phosphate. Starch + Orthophosphate <=> Amylose + D-Glucose 1-phosphate (R02111, EC 2.4.1.1). Catalysed by glycogen phosphorylase: glgP (L6494_17380); 4-alpha-glucanotransferase: malQ (L6494_16800).
- D-Glucose 1-phosphate => CDP-glucose. CTP + D-Glucose 1-phosphate <=> Diphosphate + CDP-glucose (R00956, EC 2.7.7.33). Catalysed by glucose-1-phosphate cytidylyltransferase: rfbF (L6494_07940).
- Maltose => D-Glucose + Amylose. Amylose + n D-Glucose <=> n Maltose (R05196, EC 2.4.1.25). Catalysed by 4-alpha-glucanotransferase: malQ.
- D-Fructose => D-Fructose 6-phosphate. ATP + D-Fructose <=> ADP + D-Fructose 6-phosphate (R00760, EC 2.7.1.4). Catalysed by fructokinase: L6494_21910.

Modules complete in this genome:
- Glycogen biosynthesis, glucose-1P => glycogen/starch (M00854)
